# Cardiolipin Biosynthesis CL(18:2(9Z,12Z)/18:0/22:5(4Z,7Z,10Z,13Z,16Z)/20:5(5Z,8Z,11Z,14Z,17Z)) (SMP0217352)

Organism: Homo sapiens
Category: Metabolite Pathway / Metabolic

## Description
Cardiolipin (CL) is an important component of the inner mitochondrial membrane where it constitutes about 20% of the total lipid composition. It is essential for the optimal function of numerous enzymes that are involved in mitochondrial energy metabolism (Wikipedia). Cardiolipin biosynthesis occurs mainly in the mitochondria, but there also exists an alternative synthesis route for CDP-diacylglycerol that takes place in the endoplasmic reticulum. This second route may supplement this pathway. All membrane-localized enzymes are coloured dark green in the image. First, dihydroxyacetone phosphate (or glycerone phosphate) from glycolysis is used by the cytosolic enzyme glycerol-3-phosphate dehydrogenase [NAD(+)] to synthesize sn-glycerol 3-phosphate. Second, the mitochondrial outer membrane enzyme glycerol-3-phosphate acyltransferase esterifies an acyl-group to the sn-1 position of sn-glycerol 3-phosphate to form 1-acyl-sn-glycerol 3-phosphate (lysophosphatidic acid or LPA). Third, the enzyme 1-acyl-sn-glycerol-3-phosphate acyltransferase converts LPA into phosphatidic acid (PA or 1,2-diacyl-sn-glycerol 3-phosphate) by esterifying an acyl-group to the sn-2 position of the glycerol backbone. PA is then transferred to the inner mitochondrial membrane to continue cardiolipin synthesis. Fourth, magnesium-dependent phosphatidate cytidylyltransferase catalyzes the conversion of PA into CDP-diacylglycerol. Fifth, CDP-diacylglycerol--glycerol-3-phosphate 3-phosphatidyltransferase synthesizes phosphatidylglycerophosphate (PGP). Sixth, phosphatidylglycerophosphatase and protein-tyrosine phosphatase dephosphorylates PGP to form phosphatidylglycerol (PG). Last, cardiolipin synthase catalyzes the synthesis of cardiolipin by transferring a phosphatidyl group from a second CDP-diacylglycerol to PG. It requires a divalent metal cation cofactor.

## References
PMID 16678169, PMID 21173190, PMID 22409430, PMID 18238778, PMID 16460752, PMID 24549054, PMID 7772607, PMID 14702039, PMID 17974005